# Degradation of aromatic compounds - Bacillus thuringiensis HD-771
KEGG pathway bti01220
Organism: Bacillus thuringiensis HD-771 (Prokaryotes > Bacteria > Bacilli > Bacillus)
The steps and any description are KEGG's general ones. This genome's genes are matched to them by orthology.
Class: Pathway map

[Reactions]
Catechol => 2-Hydroxymuconate semialdehyde. Catechol + Oxygen <=> 2-Hydroxymuconate semialdehyde (R00816, EC 1.13.11.2). Catalysed by catechol 2,3-dioxygenase: BTG_01780, BTG_27285.
2-Hydroxymuconate <=> gamma-Oxalocrotonate (R03966, EC 5.3.2.6). Catalysed by 4-oxalocrotonate tautomerase: BTG_21495.
Acetaldehyde => Acetyl-CoA. Acetaldehyde + CoA + NAD+ <=> Acetyl-CoA + NADH + H+ (R00228, EC 1.2.1.10). Catalysed by acetaldehyde dehydrogenase / alcohol dehydrogenase: BTG_27220.
4-Methylcatechol => 2-Hydroxy-5-methyl-cis,cis-muconic semialdehyde. 4-Methylcatechol + Oxygen <=> 2-Hydroxy-5-methyl-cis,cis-muconic semialdehyde (R05295, EC 1.13.11.2). Catalysed by catechol 2,3-dioxygenase: BTG_01780, BTG_27285.
2-Hydroxy-5-methyl-cis,cis-muconate <=> 2-Oxo-5-methyl-cis-muconate (R05389, EC 5.3.2.6). Catalysed by 4-oxalocrotonate tautomerase: BTG_21495.
2-Carboxy-2,5-dihydro-5-oxofuran-2-acetate => 2-Oxo-2,3-dihydrofuran-5-acetate. 2-Carboxy-2,5-dihydro-5-oxofuran-2-acetate <=> 2-Oxo-2,3-dihydrofuran-5-acetate + CO2 (R03470, EC 4.1.1.44). Catalysed by 4-carboxymuconolactone decarboxylase: BTG_10270.
2,3-Dihydroxytoluene => 2-Hydroxy-6-keto-2,4-heptadienoate. 2,3-Dihydroxytoluene + Oxygen <=> 2-Hydroxy-6-keto-2,4-heptadienoate (R04089, EC 1.13.11.2). Catalysed by catechol 2,3-dioxygenase: BTG_01780, BTG_27285.
3-Vinylcatechol => 2-Hydroxy-6-oxoocta-2,4,7-trienoate. 3-Vinylcatechol + Oxygen <=> 2-Hydroxy-6-oxoocta-2,4,7-trienoate (R05404, EC 1.13.11.2). Catalysed by catechol 2,3-dioxygenase: BTG_01780, BTG_27285.
1-Hydroxymethylnaphthalene => 1-Naphthaldehyde. 1-Hydroxymethylnaphthalene + NAD+ <=> 1-Naphthaldehyde + NADH + H+ (R06917, EC 1.1.1.1). Catalysed by S-(hydroxymethyl)glutathione dehydrogenase / alcohol dehydrogenase: BTG_03760; acetaldehyde dehydrogenase / alcohol dehydrogenase: BTG_27220; alcohol dehydrogenase, propanol-preferring: BTG_08775.
(2-Naphthyl)methanol => 2-Naphthaldehyde. (2-Naphthyl)methanol + NAD+ <=> 2-Naphthaldehyde + NADH + H+ (R06927, EC 1.1.1.1). Catalysed by S-(hydroxymethyl)glutathione dehydrogenase / alcohol dehydrogenase: BTG_03760; acetaldehyde dehydrogenase / alcohol dehydrogenase: BTG_27220; alcohol dehydrogenase, propanol-preferring: BTG_08775.
